# Biosynthesis of secondary metabolites - Stutzerimonas stutzeri A1501 (part 3 of 3)
KEGG pathway psa01110
Organism: Stutzerimonas stutzeri A1501 (Prokaryotes > Bacteria > other Gammaproteobacteria > Stutzerimonas)
Derived from the reference map by orthology, which does not show that the pathway is active here.

Further reactions
- ATP + Glycerol <=> ADP + sn-Glycerol 3-phosphate (R00847, EC 2.7.1.30). Catalysed by glycerol kinase: glpK (PST_1603).
- Links Triacylglycerol and 1,2-Diacyl-sn-glycerol. Triacylglycerol + H2O <=> 1,2-Diacyl-sn-glycerol + Fatty acid (R02250, EC 3.1.1.3). Catalysed by triacylglycerol lipase: lipC (PST_2016).
- CDP-diacylglycerol <=> Phosphatidylserine. CDP-diacylglycerol + L-Serine <=> CMP + Phosphatidylserine (R01800, EC 2.7.8.8). Catalysed by CDP-diacylglycerol---serine O-phosphatidyltransferase: pssA (PST_3255).
- Phosphatidylserine <=> Phosphatidylethanolamine. Phosphatidylserine <=> Phosphatidylethanolamine + CO2 (R02055, EC 4.1.1.65). Catalysed by phosphatidylserine decarboxylase: psd (PST_3800).
- Phosphatidate <=> CDP-diacylglycerol. CTP + Phosphatidate <=> Diphosphate + CDP-diacylglycerol (R01799, EC 2.7.7.41). Catalysed by phosphatidate cytidylyltransferase: cdsA (PST_1542).
- Phosphatidate <=> 1-Acyl-sn-glycerol 3-phosphate. Phosphatidate + CoA <=> 1-Acyl-sn-glycerol 3-phosphate + Acyl-CoA (R02241, EC 2.3.1.51). Catalysed by 1-acyl-sn-glycerol-3-phosphate acyltransferase: PST_0007.
- 1,2-Diacyl-sn-glycerol <=> Phosphatidate. ATP + 1,2-Diacyl-sn-glycerol <=> ADP + Phosphatidate (R02240, EC 2.7.1.107). Catalysed by diacylglycerol kinase (ATP): PST_0285, PST_0917.
- ADP <=> ATP. ATP + NDP <=> ADP + Nucleoside triphosphate (R00331, EC 2.7.4.6). Catalysed by nucleoside-diphosphate kinase: ndk (PST_3035).
- L-Glutamate 5-semialdehyde <=> L-Glutamyl 5-phosphate. L-Glutamate 5-semialdehyde + Orthophosphate + NADP+ <=> L-Glutamyl 5-phosphate + NADPH + H+ (R03313, EC 1.2.1.41). Catalysed by glutamate-5-semialdehyde dehydrogenase: proA (PST_3785).
- N-Acetyl-L-glutamate 5-semialdehyde <=> N-Acetyl-L-glutamate 5-phosphate. N-Acetyl-L-glutamate 5-semialdehyde + Orthophosphate + NADP+ <=> N-Acetyl-L-glutamate 5-phosphate + NADPH + H+ (R03443, EC 1.2.1.38). Catalysed by N-acetyl-gamma-glutamyl-phosphate reductase: argC (PST_0753).
- L-Ornithine <=> Putrescine. L-Ornithine <=> Putrescine + CO2 (R00670, EC 4.1.1.17). Catalysed by ornithine decarboxylase: PST_0994.
- S-Adenosylmethioninamine + Putrescine <=> Spermidine. S-Adenosylmethioninamine + Putrescine <=> 5'-Methylthioadenosine + Spermidine (R01920, EC 2.5.1.16). Catalysed by spermidine synthase: speE (PST_2426).
- sn-Glycerol 3-phosphate <=> Glycerone phosphate. sn-Glycerol 3-phosphate + NAD+ <=> Glycerone phosphate + NADH + H+ (R00842, EC 1.1.1.94). Catalysed by glycerol-3-phosphate dehydrogenase (NAD(P)+): gpsA (PST_1894).
- sn-Glycerol 3-phosphate <=> Glycerone phosphate. sn-Glycerol 3-phosphate + NADP+ <=> Glycerone phosphate + NADPH + H+ (R00844, EC 1.1.1.94). Catalysed by glycerol-3-phosphate dehydrogenase (NAD(P)+): gpsA.
- sn-Glycerol 3-phosphate <=> Glycerone phosphate. sn-Glycerol 3-phosphate + FAD <=> Glycerone phosphate + FADH2 (R00848, EC 1.1.5.3). Catalysed by glycerol-3-phosphate dehydrogenase: glpD-2 (PST_1601), glpD-1 (PST_2849).
- sn-Glycerol 3-phosphate <=> 1-Acyl-sn-glycerol 3-phosphate. sn-Glycerol 3-phosphate + Acyl-CoA <=> 1-Acyl-sn-glycerol 3-phosphate + CoA (R00851, EC 2.3.1.15). Catalysed by glycerol-3-phosphate O-acyltransferase: plsB (PST_2703).
- sn-Glycerol 3-phosphate <=> 1-Acyl-sn-glycerol 3-phosphate. Acyl phosphate + sn-Glycerol 3-phosphate <=> 1-Acyl-sn-glycerol 3-phosphate + Orthophosphate (R12241, EC 2.3.1.275). Catalysed by acyl phosphate:glycerol-3-phosphate acyltransferase: PST_0716.
- D-Ribulose 5-phosphate <=> D-Xylulose 5-phosphate (R01529, EC 5.1.3.1). Catalysed by ribulose-phosphate 3-epimerase: rpe (PST_0742).
- 2-Polyprenyl-6-methoxyphenol <=> 2-Polyprenyl-6-methoxy-1,4-benzoquinone. 2-Polyprenyl-6-methoxyphenol + Oxygen <=> 2-Polyprenyl-6-methoxy-1,4-benzoquinone + H2O (R08773, EC 1.14.13.-). Catalysed by 2-octaprenyl-6-methoxyphenol hydroxylase: ubiH.
- 2-Polyprenyl-6-methoxy-1,4-benzoquinone <=> 2-Polyprenyl-3-methyl-6-methoxy-1,4-benzoquinone. 2-Polyprenyl-6-methoxy-1,4-benzoquinone + S-Adenosyl-L-methionine <=> 2-Polyprenyl-3-methyl-6-methoxy-1,4-benzoquinone + S-Adenosyl-L-homocysteine (R08774). Catalysed by demethylmenaquinone methyltransferase / 2-methoxy-6-polyprenyl-1,4-benzoquinol methylase: ubiE.
- 2-Polyprenyl-3-methyl-6-methoxy-1,4-benzoquinone <=> 2-Polyprenyl-3-methyl-5-hydroxy-6-methoxy-1,4-benzoquinone. 2-Polyprenyl-3-methyl-6-methoxy-1,4-benzoquinone + Reduced acceptor + Oxygen <=> 2-Polyprenyl-3-methyl-5-hydroxy-6-methoxy-1,4-benzoquinone + Acceptor + H2O (R08775, EC 1.14.13.-). Catalysed by 3-demethoxyubiquinol 3-hydroxylase: PST_0750.
- D-Fructose 6-phosphate <=> D-Fructose 1,6-bisphosphate. ATP + D-Fructose 6-phosphate <=> ADP + D-Fructose 1,6-bisphosphate (R00756, EC 2.7.1.11). Catalysed by 6-phosphofructokinase 2: PST_2404.
- D-Fructose 1,6-bisphosphate <=> Glycerone phosphate + D-Glyceraldehyde 3-phosphate (R01068, EC 4.1.2.13). Catalysed by fructose-bisphosphate aldolase, class II: fda (PST_3916).
- D-Glyceraldehyde 3-phosphate <=> Glycerone phosphate (R01015, EC 5.3.1.1). Catalysed by triosephosphate isomerase (TIM): tpiA (PST_3316).
- D-Glyceraldehyde 3-phosphate <=> 3-Phospho-D-glyceroyl phosphate. D-Glyceraldehyde 3-phosphate + Orthophosphate + NAD+ <=> 3-Phospho-D-glyceroyl phosphate + NADH + H+ (R01061, EC 1.2.1.12). Catalysed by glyceraldehyde 3-phosphate dehydrogenase (phosphorylating): PST_0491, gap-2 (PST_2656).
- D-Glyceraldehyde 3-phosphate + D-Fructose 6-phosphate <=> D-Erythrose 4-phosphate + D-Xylulose 5-phosphate. D-Fructose 6-phosphate + D-Glyceraldehyde 3-phosphate <=> D-Erythrose 4-phosphate + D-Xylulose 5-phosphate (R01067, EC 2.2.1.1). Catalysed by transketolase: tktA (PST_3920).
- D-Glyceraldehyde 3-phosphate + Sedoheptulose 7-phosphate <=> D-Xylulose 5-phosphate + D-Ribose 5-phosphate. Sedoheptulose 7-phosphate + D-Glyceraldehyde 3-phosphate <=> D-Ribose 5-phosphate + D-Xylulose 5-phosphate (R01641, EC 2.2.1.1). Catalysed by transketolase: tktA.
- D-Ribose 5-phosphate <=> 5-Phospho-alpha-D-ribose 1-diphosphate. ATP + D-Ribose 5-phosphate <=> AMP + 5-Phospho-alpha-D-ribose 1-diphosphate (R01049, EC 2.7.6.1). Catalysed by ribose-phosphate pyrophosphokinase: PST_0859, PST_2116, prsA (PST_3189).
- D-Ribose 5-phosphate <=> D-Ribulose 5-phosphate (R01056, EC 5.3.1.6). Catalysed by ribose 5-phosphate isomerase A: rpiA (PST_0404).
- D-Glyceraldehyde 3-phosphate + Sedoheptulose 7-phosphate <=> D-Erythrose 4-phosphate + D-Fructose 6-phosphate. Sedoheptulose 7-phosphate + D-Glyceraldehyde 3-phosphate <=> D-Erythrose 4-phosphate + D-Fructose 6-phosphate (R08575, EC 2.2.1.2). Catalysed by transaldolase: tal (PST_1660).
- D-Fructose 6-phosphate <=> D-Fructose 1,6-bisphosphate. D-Fructose 1,6-bisphosphate + H2O <=> D-Fructose 6-phosphate + Orthophosphate (R00762, EC 3.1.3.11). Catalysed by fructose-1,6-bisphosphatase I: fbp (PST_0324).
- L-2-Aminoadipate <=> 2-Oxoadipate. L-2-Aminoadipate + 2-Oxoglutarate <=> 2-Oxoadipate + L-Glutamate (R01939, EC 2.6.1.39). Catalysed by 2-aminoadipate transaminase: PST_2335.
- 2-Oxoadipate <=> Glutaryl-CoA. 2-Oxoadipate + CoA + NAD+ <=> Glutaryl-CoA + CO2 + NADH + H+ (R01933, EC 1.2.1.-). Catalysed by dihydrolipoyl dehydrogenase: lpdG; 2-oxoglutarate dehydrogenase E2 component (dihydrolipoamide succinyltransferase): sucB.
- Glutaryl-CoA <=> Crotonoyl-CoA. Glutaryl-CoA + Electron-transferring flavoprotein <=> Crotonoyl-CoA + Reduced electron-transferring flavoprotein + CO2 (R02488, EC 1.3.8.6). Catalysed by glutaryl-CoA dehydrogenase: gcdH (PST_0442).
- Indole <=> L-Tryptophan. L-Serine + Indole <=> L-Tryptophan + H2O (R00674, EC 4.2.1.20). Catalysed by tryptophan synthase alpha chain: trpA; tryptophan synthase beta chain: PST_1743, PST_2895.
- Urea-1-carboxylate <=> CO2. Urea-1-carboxylate + H2O <=> 2 CO2 + 2 Ammonia (R00005, EC 3.5.1.54). Catalysed by allophanate hydrolase: PST_2005.
- L-Arginine <=> L-Citrulline. L-Arginine + H2O <=> L-Citrulline + Ammonia (R00552, EC 3.5.3.6). Catalysed by arginine deiminase: arcA-1 (PST_0676), arcA-2 (PST_3978).
- L-Arginine <=> Agmatine. L-Arginine <=> Agmatine + CO2 (R00566, EC 4.1.1.19). Catalysed by arginine decarboxylase: PST_2250; arginine decarboxylase: speA (PST_0978).
- Agmatine <=> N-Carbamoylputrescine. Agmatine + H2O <=> N-Carbamoylputrescine + Ammonia (R01416, EC 3.5.3.12). Catalysed by agmatine deiminase: PST_0060.
- Prephenate <=> 3-(4-Hydroxyphenyl)pyruvate. Prephenate + NAD+ <=> 3-(4-Hydroxyphenyl)pyruvate + CO2 + NADH + H+ (R01728, EC 1.3.1.12). Catalysed by cyclohexadieny/prephenate dehydrogenase / 3-phosphoshikimate 1-carboxyvinyltransferase: PST_2339.
- Isocitrate <=> Oxalosuccinate. Isocitrate + NADP+ <=> Oxalosuccinate + NADPH + H+ (R01899, EC 1.1.1.42). Catalysed by isocitrate dehydrogenase: icd (PST_2301), idh (PST_2302).
- Oxalosuccinate <=> 2-Oxoglutarate. Oxalosuccinate <=> 2-Oxoglutarate + CO2 (R00268, EC 1.1.1.42). Catalysed by isocitrate dehydrogenase: icd, idh.
- (S)-Malate <=> Oxaloacetate. (S)-Malate + Quinone <=> Oxaloacetate + Hydroquinone (R00361, EC 1.1.5.4). Catalysed by malate dehydrogenase (quinone): mqoB (PST_1102).
- (S)-Malate <=> Fumarate. (S)-Malate <=> Fumarate + H2O (R01082, EC 4.2.1.2). Catalysed by fumarate hydratase, class I: PST_1147; fumarate hydratase, class II: fumC-2 (PST_1683).
- D-Glucose 1-phosphate <=> alpha-D-Glucose 6-phosphate (R00959, EC 5.4.2.2). Catalysed by phosphoglucomutase: pgm (PST_4152); phosphomannomutase / phosphoglucomutase: PST_0470.
- alpha-D-Glucose 6-phosphate <=> beta-D-Glucose 6-phosphate (R02739, EC 5.1.3.15, 5.3.1.9). Catalysed by glucose-6-phosphate 1-epimerase: PST_4107; glucose-6-phosphate isomerase: pgi-2 (PST_3299).
- beta-D-Glucose 6-phosphate <=> D-Glucono-1,5-lactone 6-phosphate. beta-D-Glucose 6-phosphate + NADP+ <=> D-Glucono-1,5-lactone 6-phosphate + NADPH + H+ (R02736, EC 1.1.1.363, 1.1.1.49). Catalysed by glucose-6-phosphate 1-dehydrogenase: zwf-3 (PST_0182), PST_2329, PST_3497.
- D-Glucono-1,5-lactone 6-phosphate <=> 6-Phospho-D-gluconate. D-Glucono-1,5-lactone 6-phosphate + H2O <=> 6-Phospho-D-gluconate (R02035, EC 3.1.1.31). Catalysed by 6-phosphogluconolactonase: PST_2328, PST_3496; 6-phosphogluconolactonase: PST_0143.
- beta-D-Glucose 6-phosphate <=> D-Glucono-1,5-lactone 6-phosphate. beta-D-Glucose 6-phosphate + NAD+ <=> D-Glucono-1,5-lactone 6-phosphate + NADH + H+ (R10907, EC 1.1.1.363). Catalysed by glucose-6-phosphate 1-dehydrogenase: zwf-3, PST_2329, PST_3497.
- alpha-D-Glucose 6-phosphate <=> beta-D-Fructose 6-phosphate (R02740, EC 5.3.1.9). Catalysed by glucose-6-phosphate isomerase: pgi-2.
- alpha-D-Glucose 6-phosphate <=> D-Fructose 6-phosphate (R13199, EC 5.3.1.9). Catalysed by glucose-6-phosphate isomerase: pgi-2.
- D-Glucose 1-phosphate <=> D-Glucose 6-phosphate (R08639, EC 5.4.2.2). Catalysed by phosphoglucomutase: pgm; phosphomannomutase / phosphoglucomutase: PST_0470.
- D-Glucose 6-phosphate <=> D-Glucose. ATP + D-Glucose <=> ADP + D-Glucose 6-phosphate (R00299, EC 2.7.1.2). Catalysed by glucokinase: glk-1 (PST_2443), glk-2 (PST_3499).
- D-Glucono-1,5-lactone <=> D-Gluconic acid. D-Glucono-1,5-lactone + H2O <=> D-Gluconic acid (R01519, EC 3.1.1.17). Catalysed by gluconolactonase: gnl (PST_1621).
- D-Glucose <=> D-Glucono-1,5-lactone. D-Glucose + Ubiquinone <=> D-Glucono-1,5-lactone + Ubiquinol (R06620, EC 1.1.5.2). Catalysed by quinoprotein glucose dehydrogenase: PST_0991, PST_1455, PST_3741.
- D-Glucose 6-phosphate <=> D-Fructose 6-phosphate (R00771, EC 5.3.1.9). Catalysed by glucose-6-phosphate isomerase: pgi-2.
- 1D-myo-Inositol 3-phosphate <=> myo-Inositol. 1D-myo-Inositol 3-phosphate + H2O <=> myo-Inositol + Orthophosphate (R01187, EC 3.1.3.25). Catalysed by myo-inositol-1(or 4)-monophosphatase: PST_1593, PST_3046.
- Starch <=> D-Glucose 1-phosphate. Starch + Orthophosphate <=> Amylose + D-Glucose 1-phosphate (R02111, EC 2.4.1.1). Catalysed by glycogen phosphorylase: glgP (PST_0323), PST_1929; 4-alpha-glucanotransferase: malQ (PST_2139); pullulanase: PST_2963.
- Starch <=> Maltose + Dextrin. Starch <=> Dextrin + Maltose (R02112, EC 3.2.1.1). Catalysed by alpha-amylase: PST_3487; maltose alpha-D-glucosyltransferase / alpha-amylase: PST_0489, PST_2153.
- Maltodextrin <=> Maltose. Maltodextrin + H2O <=> Maltose (R11262, EC 3.2.1.1). Catalysed by alpha-amylase: PST_3487; maltose alpha-D-glucosyltransferase / alpha-amylase: PST_0489, PST_2153.
- alpha,alpha-Trehalose <=> D-Glucose. alpha,alpha-Trehalose + H2O <=> 2 D-Glucose (R00010, EC 3.2.1.28). Catalysed by alpha,alpha-trehalase: treA (PST_3894).
- L-Homoserine <=> O-Succinyl-L-homoserine. Succinyl-CoA + L-Homoserine <=> CoA + O-Succinyl-L-homoserine (R01777, EC 2.3.1.46). Catalysed by homoserine O-acetyltransferase/O-succinyltransferase: PST_1994, metX (PST_3970).
- Succinate <=> Succinyl-CoA. ATP + Succinate + CoA <=> ADP + Orthophosphate + Succinyl-CoA (R00405, EC 6.2.1.5). Catalysed by succinyl-CoA synthetase alpha subunit: sucD (PST_1879); succinyl-CoA synthetase beta subunit: sucC (PST_1878).
- Succinate <=> Fumarate. Quinone + Succinate <=> Hydroquinone + Fumarate (R02164, EC 1.3.5.1). Catalysed by succinate dehydrogenase flavoprotein subunit: sdhA (PST_1873); succinate dehydrogenase iron-sulfur subunit: sdhB (PST_1874); succinate dehydrogenase cytochrome b subunit: sdhC (PST_1871); succinate dehydrogenase membrane anchor subunit: sdhD (PST_1872).
- Succinate <=> Succinyl-CoA. Succinyl-CoA + Acetate <=> Acetyl-CoA + Succinate (R10343, EC 2.8.3.18). Catalysed by succinyl-CoA:acetate CoA-transferase: PST_2797.
- L-Threonine <=> Glycine. L-Threonine <=> Glycine + Acetaldehyde (R00751, EC 4.1.2.48). Catalysed by threonine aldolase: PST_1368, ltaA (PST_1799).
- L-Threonine <=> 2-Oxobutanoate. L-Threonine <=> 2-Oxobutanoate + Ammonia (R00996, EC 4.3.1.19). Catalysed by threonine dehydratase: ilvA-2, PST_3744.
- Links Echinenone and 3'-Hydroxyechinenone. Echinenone + 2 Reduced ferredoxin + H+ + Oxygen <=> 3'-Hydroxyechinenone + 2 Oxidized ferredoxin + H2O (R07561, EC 1.14.15.24). Catalysed by beta-carotene 3-hydroxylase: crtZ.
- Links 3'-Hydroxyechinenone and Adonixanthin. 3'-Hydroxyechinenone + 2 Reduced ferredoxin + H+ + Oxygen <=> Adonixanthin + 2 Oxidized ferredoxin + H2O (R07569, EC 1.14.15.24). Catalysed by beta-carotene 3-hydroxylase: crtZ.
- Echinenone <=> 3-Hydroxyechinenone. Echinenone + 2 Reduced ferredoxin + H+ + Oxygen <=> 3-Hydroxyechinenone + 2 Oxidized ferredoxin + H2O (R07562, EC 1.14.15.24). Catalysed by beta-carotene 3-hydroxylase: crtZ.
- 3-Hydroxyechinenone <=> Adonixanthin. 3-Hydroxyechinenone + 2 Reduced ferredoxin + H+ + Oxygen <=> Adonixanthin + 2 Oxidized ferredoxin + H2O (R07570, EC 1.14.15.24). Catalysed by beta-carotene 3-hydroxylase: crtZ.
- Zeaxanthin <=> Zeaxanthin diglucoside. Zeaxanthin + 2 UDP-glucose <=> Zeaxanthin diglucoside + 2 UDP (R07574, EC 2.4.1.276). Catalysed by zeaxanthin glucosyltransferase: PST_3875.
- Penicillin <=> Penicilloic acid. Penicillin + H2O <=> Penicilloic acid (R06363, EC 3.5.2.6). Catalysed by beta-lactamase class A: PST_0928, PST_0929.
- Fe-coproporphyrin III <=> Coproporphyrin III. Fe-coproporphyrin III + 2 H+ <=> Coproporphyrin III + Fe2+ (R11329, EC 4.99.1.9). Catalysed by protoporphyrin/coproporphyrin ferrochelatase: hemH.
- Aminofructose 6-phosphate <=> Iminoerythrose 4-phosphate. Aminofructose 6-phosphate + D-Ribose 5-phosphate <=> Iminoerythrose 4-phosphate + Sedoheptulose 7-phosphate (R06590, EC 2.2.1.1). Catalysed by transketolase: tktA.
- AMP <=> ADP. ATP + AMP <=> 2 ADP (R00127, EC 2.7.4.3). Catalysed by adenylate kinase: adk (PST_2744).
- IMP <=> 1-(5'-Phosphoribosyl)-5-formamido-4-imidazolecarboxamide. IMP + H2O <=> 1-(5'-Phosphoribosyl)-5-formamido-4-imidazolecarboxamide (R01127, EC 3.5.4.10). Catalysed by phosphoribosylaminoimidazolecarboxamide formyltransferase / IMP cyclohydrolase: purH (PST_3279).
- IMP <=> Xanthosine 5'-phosphate. IMP + NAD+ + H2O <=> Xanthosine 5'-phosphate + NADH + H+ (R01130, EC 1.1.1.205). Catalysed by IMP dehydrogenase: guaB (PST_3008).
- Xanthosine 5'-phosphate <=> Xanthine. Xanthosine 5'-phosphate + Diphosphate <=> Xanthine + 5-Phospho-alpha-D-ribose 1-diphosphate (R02142, EC 2.4.2.22, 2.4.2.8). Catalysed by hypoxanthine phosphoribosyltransferase: hpt (PST_3174); xanthine phosphoribosyltransferase: xpt (PST_0487).
- Xanthosine 5'-phosphate <=> Xanthosine. Xanthosine 5'-phosphate + H2O <=> Xanthosine + Orthophosphate (R02719, EC 3.1.3.5). Catalysed by 5'-nucleotidase: ushA (PST_4140); 5'/3'-nucleotidase: surE (PST_1568).
- L-Asparagine <=> L-Aspartate. L-Asparagine + H2O <=> L-Aspartate + Ammonia (R00485, EC 3.5.1.1). Catalysed by L-asparaginase: ansA (PST_0193).
- Sulfate <=> Adenylyl sulfate. ATP + Sulfate <=> Diphosphate + Adenylyl sulfate (R00529, EC 2.7.7.4). Catalysed by bifunctional enzyme CysN/CysC: cysN (PST_1051); sulfate adenylyltransferase subunit 2: cysD (PST_1050).
- L-Asparagine <=> L-Aspartate. ATP + L-Aspartate + L-Glutamine + H2O <=> AMP + Diphosphate + L-Asparagine + L-Glutamate (R00578, EC 6.3.5.4). Catalysed by asparagine synthase (glutamine-hydrolysing): asnB (PST_1440).
- N-Acetylornithine <=> L-Ornithine. N-Acetylornithine + H2O <=> Acetate + L-Ornithine (R00669, EC 3.5.1.16). Catalysed by acetylornithine deacetylase: argE (PST_0274).
- Ethanol <=> Acetaldehyde. Ethanol + NADP+ <=> Acetaldehyde + NADPH + H+ (R00746, EC 1.1.1.2). Catalysed by alcohol dehydrogenase (NADP+): PST_3017.
- Ethanol <=> Acetaldehyde. Ethanol + NAD+ <=> Acetaldehyde + NADH + H+ (R00754, EC 1.1.1.1). Catalysed by S-(hydroxymethyl)glutathione dehydrogenase / alcohol dehydrogenase: adhC (PST_1563); alcohol dehydrogenase, propanol-preferring: adhA (PST_4153); alcohol / (R,R)-butanediol / aldehyde dehydrogenase: PST_3803.
- 5-Phosphoribosylamine <=> 5-Phospho-alpha-D-ribose 1-diphosphate. 5-Phosphoribosylamine + Diphosphate + L-Glutamate <=> L-Glutamine + 5-Phospho-alpha-D-ribose 1-diphosphate + H2O (R01072, EC 2.4.2.14). Catalysed by amidophosphoribosyltransferase: purF (PST_1784).
- L-Leucine <=> 4-Methyl-2-oxopentanoate. L-Leucine + H2O + NAD+ <=> 4-Methyl-2-oxopentanoate + Ammonia + NADH + H+ (R01088, EC 1.4.1.9). Catalysed by leucine dehydrogenase: ldh.
- L-Leucine <=> 4-Methyl-2-oxopentanoate. L-Leucine + 2-Oxoglutarate <=> 4-Methyl-2-oxopentanoate + L-Glutamate (R01090, EC 2.6.1.42). Catalysed by branched-chain amino acid aminotransferase: ilvE.
- Butanoyl-CoA <=> Crotonoyl-CoA. Butanoyl-CoA + FAD <=> FADH2 + Crotonoyl-CoA (R01175, EC 1.3.8.1, 1.3.8.7). Catalysed by butyryl-CoA dehydrogenase: PST_1917; acyl-CoA dehydrogenase: PST_1694, PST_2197, PST_3552.
- beta-D-Glucose <=> beta-D-Glucose 6-phosphate. ATP + beta-D-Glucose <=> ADP + beta-D-Glucose 6-phosphate (R01600, EC 2.7.1.2). Catalysed by glucokinase: glk-1, glk-2.
- Apo-[acyl-carrier protein] <=> Acyl-carrier protein. CoA + Apo-[acyl-carrier protein] <=> Adenosine 3',5'-bisphosphate + Acyl-carrier protein (R01625, EC 2.7.8.7). Catalysed by enterobactin synthetase component D / holo-[acyl-carrier protein] synthase: PST_2504.
- alpha-D-Glucose <=> alpha-D-Glucose 6-phosphate. ATP + alpha-D-Glucose <=> ADP + alpha-D-Glucose 6-phosphate (R01786, EC 2.7.1.2). Catalysed by glucokinase: glk-1, glk-2.
- (S)-3-Hydroxybutanoyl-CoA <=> Acetoacetyl-CoA. (S)-3-Hydroxybutanoyl-CoA + NAD+ <=> Acetoacetyl-CoA + NADH + H+ (R01975, EC 1.1.1.35). Catalysed by 3-hydroxyacyl-CoA dehydrogenase / enoyl-CoA hydratase / 3-hydroxybutyryl-CoA epimerase / enoyl-CoA isomerase: faoA (PST_1726).
- Prunasin <=> Mandelonitrile. Prunasin + H2O <=> Mandelonitrile + D-Glucose (R02558, EC 3.2.1.21). Catalysed by beta-glucosidase: bglX.
- (R,R)-Butane-2,3-diol <=> (R)-Acetoin. (R,R)-Butane-2,3-diol + NAD+ <=> (R)-Acetoin + NADH + H+ (R02946, EC 1.1.1.4). Catalysed by alcohol / (R,R)-butanediol / aldehyde dehydrogenase: PST_3803.
- Prunasin <=> Amygdalin. Prunasin + D-Glucose <=> Amygdalin + H2O (R02985, EC 3.2.1.21). Catalysed by beta-glucosidase: bglX.
- (S)-3-Hydroxybutanoyl-CoA <=> Crotonoyl-CoA. (S)-3-Hydroxybutanoyl-CoA <=> Crotonoyl-CoA + H2O (R03026, EC 4.2.1.17). Catalysed by enoyl-CoA hydratase: fadB1x (PST_1925); 3-hydroxyacyl-CoA dehydrogenase / enoyl-CoA hydratase / 3-hydroxybutyryl-CoA epimerase / enoyl-CoA isomerase: faoA.
- (S)-2-Methylbutanoyl-CoA <=> 2-Methylbut-2-enoyl-CoA. (S)-2-Methylbutanoyl-CoA + Acceptor <=> 2-Methylbut-2-enoyl-CoA + Reduced acceptor (R03172, EC 1.3.8.1, 1.3.8.7). Catalysed by butyryl-CoA dehydrogenase: PST_1917; acyl-CoA dehydrogenase: PST_1694, PST_2197, PST_3552.
- 5-Phosphoribosylamine <=> 5'-Phosphoribosylglycinamide. ATP + 5-Phosphoribosylamine + Glycine <=> ADP + Orthophosphate + 5'-Phosphoribosylglycinamide (R04144, EC 6.3.4.13). Catalysed by phosphoribosylamine---glycine ligase: purD (PST_3280).
- 5'-Phosphoribosylglycinamide <=> 5'-Phosphoribosyl-N-formylglycinamide. 10-Formyltetrahydrofolate + 5'-Phosphoribosylglycinamide <=> Tetrahydrofolate + 5'-Phosphoribosyl-N-formylglycinamide (R04325, EC 2.1.2.2). Catalysed by phosphoribosylglycinamide formyltransferase 1: purN (PST_2831).
- 5'-Phosphoribosyl-N-formylglycinamide <=> 2-(Formamido)-N1-(5'-phosphoribosyl)acetamidine. ATP + 5'-Phosphoribosyl-N-formylglycinamide + L-Glutamine + H2O <=> ADP + Orthophosphate + 2-(Formamido)-N1-(5'-phosphoribosyl)acetamidine + L-Glutamate (R04463, EC 6.3.5.3). Catalysed by phosphoribosylformylglycinamidine synthase: purL (PST_1180).
- 2-(Formamido)-N1-(5'-phosphoribosyl)acetamidine <=> Aminoimidazole ribotide. ATP + 2-(Formamido)-N1-(5'-phosphoribosyl)acetamidine <=> ADP + Orthophosphate + Aminoimidazole ribotide (R04208, EC 6.3.3.1). Catalysed by phosphoribosylformylglycinamidine cyclo-ligase: purM (PST_2830).
- Aminoimidazole ribotide <=> 5-Carboxyamino-1-(5-phospho-D-ribosyl)imidazole. ATP + Aminoimidazole ribotide + HCO3- <=> ADP + Orthophosphate + 5-Carboxyamino-1-(5-phospho-D-ribosyl)imidazole (R07404, EC 6.3.4.18). Catalysed by 5-(carboxyamino)imidazole ribonucleotide synthase: purK (PST_0203).
- 5-Carboxyamino-1-(5-phospho-D-ribosyl)imidazole <=> 1-(5-Phospho-D-ribosyl)-5-amino-4-imidazolecarboxylate (R07405, EC 5.4.99.18). Catalysed by 5-(carboxyamino)imidazole ribonucleotide mutase: purE (PST_0202).
- 1-(5-Phospho-D-ribosyl)-5-amino-4-imidazolecarboxylate <=> 1-(5'-Phosphoribosyl)-5-amino-4-(N-succinocarboxamide)-imidazole. ATP + 1-(5-Phospho-D-ribosyl)-5-amino-4-imidazolecarboxylate + L-Aspartate <=> ADP + Orthophosphate + 1-(5'-Phosphoribosyl)-5-amino-4-(N-succinocarboxamide)-imidazole (R04591, EC 6.3.2.6). Catalysed by phosphoribosylaminoimidazole-succinocarboxamide synthase: PST_2788.
- 1-(5'-Phosphoribosyl)-5-amino-4-(N-succinocarboxamide)-imidazole <=> 1-(5'-Phosphoribosyl)-5-amino-4-imidazolecarboxamide. 1-(5'-Phosphoribosyl)-5-amino-4-(N-succinocarboxamide)-imidazole <=> Fumarate + 1-(5'-Phosphoribosyl)-5-amino-4-imidazolecarboxamide (R04559, EC 4.3.2.2). Catalysed by adenylosuccinate lyase: purB (PST_2306).
- 1-(5'-Phosphoribosyl)-5-amino-4-imidazolecarboxamide <=> 1-(5'-Phosphoribosyl)-5-formamido-4-imidazolecarboxamide. 10-Formyltetrahydrofolate + 1-(5'-Phosphoribosyl)-5-amino-4-imidazolecarboxamide <=> Tetrahydrofolate + 1-(5'-Phosphoribosyl)-5-formamido-4-imidazolecarboxamide (R04560, EC 2.1.2.3). Catalysed by phosphoribosylaminoimidazolecarboxamide formyltransferase / IMP cyclohydrolase: purH.
- 5'-Phosphoribosylglycinamide <=> 5'-Phosphoribosyl-N-formylglycinamide. Formate + ATP + 5'-Phosphoribosylglycinamide <=> ADP + Orthophosphate + 5'-Phosphoribosyl-N-formylglycinamide (R06974, EC 6.3.1.21). Catalysed by phosphoribosylglycinamide formyltransferase 2: purT (PST_1187).
- (2S,3S)-3-Hydroxy-2-methylbutanoyl-CoA <=> 2-Methylacetoacetyl-CoA. (2S,3S)-3-Hydroxy-2-methylbutanoyl-CoA + NAD+ <=> 2-Methylacetoacetyl-CoA + NADH + H+ (R04203, EC 1.1.1.35). Catalysed by 3-hydroxyacyl-CoA dehydrogenase / enoyl-CoA hydratase / 3-hydroxybutyryl-CoA epimerase / enoyl-CoA isomerase: faoA.
- (2S,3S)-3-Hydroxy-2-methylbutanoyl-CoA <=> 2-Methylbut-2-enoyl-CoA. (2S,3S)-3-Hydroxy-2-methylbutanoyl-CoA <=> 2-Methylbut-2-enoyl-CoA + H2O (R04204, EC 4.2.1.17). Catalysed by enoyl-CoA hydratase: fadB1x; 3-hydroxyacyl-CoA dehydrogenase / enoyl-CoA hydratase / 3-hydroxybutyryl-CoA epimerase / enoyl-CoA isomerase: faoA.
- 2-Octaprenyl-6-methoxy-1,4-benzoquinone <=> 2-Octaprenyl-3-methyl-6-methoxy-1,4-benzoquinone. 2-Octaprenyl-6-methoxy-1,4-benzoquinone + S-Adenosyl-L-methionine <=> 2-Octaprenyl-3-methyl-6-methoxy-1,4-benzoquinone + S-Adenosyl-L-homocysteine (R04990). Catalysed by demethylmenaquinone methyltransferase / 2-methoxy-6-polyprenyl-1,4-benzoquinol methylase: ubiE.
- Ethanol <=> Acetaldehyde. Ethanol + 2 Ferricytochrome c <=> 2 Ferrocytochrome c + Acetaldehyde + 2 H+ (R05198, EC 1.1.2.8). Catalysed by alcohol dehydrogenase (cytochrome c): PST_2265, PST_2270.
- 2-Octaprenyl-3-methyl-5-hydroxy-6-methoxy-1,4-benzoquinone <=> Ubiquinone-8. 2-Octaprenyl-3-methyl-5-hydroxy-6-methoxy-1,4-benzoquinone + S-Adenosyl-L-methionine <=> Ubiquinone-8 + S-Adenosyl-L-homocysteine (R05614, EC 2.1.1.64). Catalysed by 2-polyprenyl-6-hydroxyphenyl methylase / 3-demethylubiquinone-9 3-methyltransferase: ubiG.
- Dihydro-heme d1 <=> Heme d1. Dihydro-heme d1 + Acceptor <=> Heme d1 + Reduced acceptor (R12698). Catalysed by dihydro-heme d1 dehydrogenase: nirN (PST_3538).
- UDP-glucose <=> D-Glucose 1-phosphate. UTP + D-Glucose 1-phosphate <=> Diphosphate + UDP-glucose (R00289, EC 2.7.7.9). Catalysed by UTP--glucose-1-phosphate uridylyltransferase: galU (PST_2111).
- D-Fructose <=> D-Fructose 6-phosphate. ATP + D-Fructose <=> ADP + D-Fructose 6-phosphate (R00760, EC 2.7.1.4). Catalysed by fructokinase: mtlZ (PST_2188).
- Sucrose <=> D-Fructose. Sucrose + H2O <=> D-Fructose + D-Glucose (R00801, EC 3.2.1.20). Catalysed by alpha-glucosidase: PST_0490, PST_3479.
- UDP-glucose <=> alpha,alpha'-Trehalose 6-phosphate. UDP-glucose + alpha-D-Glucose 6-phosphate <=> UDP + alpha,alpha'-Trehalose 6-phosphate (R02737, EC 2.4.1.15). Catalysed by trehalose 6-phosphate synthase: PST_3235.
- alpha,alpha'-Trehalose 6-phosphate <=> alpha,alpha-Trehalose. alpha,alpha'-Trehalose 6-phosphate + H2O <=> alpha,alpha-Trehalose + Orthophosphate (R02778, EC 3.1.3.12). Catalysed by trehalose 6-phosphate phosphatase: PST_3236.
- Prephytoene diphosphate <=> all-trans-Phytoene + Diphosphate (R07270, EC 2.5.1.32). Catalysed by 15-cis-phytoene synthase: PST_3872.
- Enzyme N6-(dihydrolipoyl)lysine + NAD+ <=> Enzyme N6-(lipoyl)lysine + NADH + H+ (R07618, EC 1.8.1.4). Catalysed by dihydrolipoyl dehydrogenase: lpdG.

Other genes on the map
- PST_0723: thiosulfate sulfurtransferase [K02439; EC 2.8.1.1]
- plsX (PST_2624): fatty acid biosynthesis protein PlsX [K03621; EC 2.3.1.274]
- PST_0061: probable hydratase [K12251; EC 3.5.1.53]

Modules complete in this genome
- Valine/isoleucine biosynthesis, pyruvate => valine / 2-oxobutanoate => isoleucine (M00019)
- Cysteine biosynthesis, serine => cysteine (M00021)
- Shikimate pathway, phosphoenolpyruvate + erythrose-4P => chorismate (M00022)
- Tryptophan biosynthesis, chorismate => tryptophan (M00023)
- Phenylalanine biosynthesis, chorismate => phenylpyruvate => phenylalanine (M00024)
- Riboflavin biosynthesis, plants and bacteria, GTP => riboflavin/FMN/FAD (M00125)
- C10-C20 isoprenoid biosynthesis, bacteria (M00364)
- Tyrosine biosynthesis, chorismate => arogenate => tyrosine (M00040)
- Ubiquinone biosynthesis, prokaryotes, chorismate (+ polyprenyl-PP) => ubiquinol (M00117)
- Pantothenate biosynthesis, valine/L-aspartate => pantothenate (M00119)
- Threonine biosynthesis, aspartate => homoserine => threonine (M00018)
- Heme biosynthesis, plants and bacteria, glutamate => heme (M00121)
- C5 isoprenoid biosynthesis, non-mevalonate pathway (M00096)
- Lycopene biosynthesis, geranylgeranyl-PP => lycopene (M00097)
- Leucine biosynthesis, 2-oxoisovalerate => 2-oxoisocaproate (M00432)
- Siroheme biosynthesis, glutamyl-tRNA => siroheme (M00846)
- dTDP-L-Rha biosynthesis, Glc-1P => dTDP-L-Rha (M00793)
- Deferoxamine biosynthesis, lysine => deferoxamine E/B (M01053)
- Zeaxanthin biosynthesis, lycopene => beta-carotene => zeaxanthin (M01045)

Related pathways
- Glycolysis / Gluconeogenesis; Citrate cycle (TCA cycle); Pentose phosphate pathway; Ascorbate and aldarate metabolism; Ubiquinone and other terpenoid-quinone biosynthesis; Arginine biosynthesis; Purine metabolism; Alanine, aspartate and glutamate metabolism; Glycine, serine and threonine metabolism; Monobactam biosynthesis; Cysteine and methionine metabolism; Valine, leucine and isoleucine degradation; Valine, leucine and isoleucine biosynthesis; Lysine biosynthesis; Carbapenem biosynthesis; Histidine metabolism; Tryptophan metabolism; Phenylalanine, tyrosine and tryptophan biosynthesis; Novobiocin biosynthesis; Cyanoamino acid metabolism; Starch and sucrose metabolism; Streptomycin biosynthesis; Polyketide sugar unit biosynthesis; Acarbose and validamycin biosynthesis; Glycerophospholipid metabolism; alpha-Linolenic acid metabolism; Glyoxylate and dicarboxylate metabolism; Butanoate metabolism; Riboflavin metabolism; Pantothenate and CoA biosynthesis; Porphyrin metabolism; Terpenoid backbone biosynthesis; Carotenoid biosynthesis; Biosynthesis of various plant secondary metabolites
